One subsystem of 76859.52 (emmamglass/PATHGENN), a genome-scale metabolic model of Fusobacterium animalis: 11 reactions and 10 genes.
The model file names no subsystems; reactions are grouped by the subsystem or pathway that their identifiers have in BiGG, VMH, KEGG or MetaCyc, so a group may be only a fragment of its pathway.
Identifiers like fne:FSDG_02204 are KEGG genes, often of other species, which seem to stand in for this genome's matching genes.

reaction | equation | compartment | EC | gene rule | PMID
Cdp-Me Kinase | 4--cytidine5-diphospho-2-C-methyl-D-erythritol + ATP ⇌ 2-phospho-4--cytidine5-diphospho-2-C-methyl-D-erythritol + ADP + H+ | cytosol | 2.7.1.148 | fne:FSDG_02204 | -
1-Deoxy-D-xylulose-5-phosphate isomeroreductase | 2-C-methyl-D-erythritol4-phosphate + NADP ⇌ 1-deoxy-D-xylulose5-phosphate + NADPH + H+ | cytosol | 1.1.1.267 | fne:FSDG_00135 | -
2-C-methyl-D-erythritol 2,4-cyclodiphosphate synthase | 2-C-methyl-D-erythritol2-4-cyclodiphosphate + CMP → 2-phospho-4--cytidine5-diphospho-2-C-methyl-D-erythritol | cytosol | 4.6.1.12 | fus:HMPREF0409_02076 | -
(E)-4-hydroxy-3-methylbut-2-en-1-yl-diphosphate:oxidized ferredoxin | 2 H+ + 2-C-methyl-D-erythritol2-4-cyclodiphosphate + 2 Reducedferredoxin ⇌ H2O + 1-Hydroxy-2-methyl-2-butenyl 4-diphosphate + 2 Oxidizedferredoxin | cytosol | 1.17.7.1 | fus:HMPREF0409_02380 | -
(E)-4-hydroxy-3-methylbut-2-en-1-yl diphosphate reductase | 1-Hydroxy-2-methyl-2-butenyl 4-diphosphate + NADH + H+ → H2O + NAD + DMAPP | cytosol | 1.17.1.2 | fus:HMPREF0409_02068 | -
(2E,6E)-farnesyl diphosphate synthetase | DMAPP + Isopentenyldiphosphate → PPi + H+ + Geranyldiphosphate | cytosol | 2.5.1.1 | fnu:FN1327 | -
(2E,6E)-farnesyl diphosphate synthase | Isopentenyldiphosphate + Geranyldiphosphate → Farnesyldiphosphate + PPi + H+ | cytosol | 2.5.1.10 | fnu:FN1327 | -
Trans,Trans-Farnesyl-Diphosphate:Isopentenyl-Diphosphate Farnesyltranstransferase | Isopentenyldiphosphate + Farnesyldiphosphate → Geranylgeranyl diphosphate + PPi + H+ | cytosol | 2.5.1.29 | fnu:FN1327 | -
Heppp Synthase | 4 Isopentenyldiphosphate + Farnesyldiphosphate → all-trans-Heptaprenyl diphosphate + 4 PPi + 4 H+ | cytosol | 2.5.1.30 | sth:STH903 or fus:HMPREF0409_01705 or fus:HMPREF0409_01129 | -
(E)-4-hydroxy-3-methylbut-2-en-1-yl diphosphate reductase | NADPH + H+ + 1-Hydroxy-2-methyl-2-butenyl 4-diphosphate → H2O + NADP + Isopentenyldiphosphate | cytosol | 1.17.1.2 | fus:HMPREF0409_02068 | -
Di-Trans,Poly-Cis-Decaprenyl-Diphosphate:Isopentenyl-Diphosphate | trans,trans,cis-Geranylgeranyl diphosphate + 7 Isopentenyldiphosphate → 7 PPi + 7 H+ + Bactoprenyl diphosphate | cytosol | 2.5.1.31 | fne:FSDG_00133 | -

Subsystem: Terpenoid backbone biosynthesis